Peptidoglycan biosynthesis in an organism or community that the file does not name
Subsystem of FNEB6-bin-2_model_KBase_model (celawson87/reverseEcology), a genome-scale metabolic model of an organism or community that the file does not name. It holds 7 reactions and 6 genes.
The model file names no subsystems; reactions are grouped by the subsystem or pathway that their identifiers have in BiGG, VMH, KEGG or MetaCyc, so a group may be only a fragment of its pathway.

1. UDP N acetylmuramoyl L alanyl D glutamate L lysine gamma ligase ADP forming (rxn02009_c0), EC 6.3.2.7
   ATP + L-Lysine + UDP-N-acetylmuramoyl-L-alanyl-D-glutamate <-> ADP + Phosphate + H+ + UDP-N-acetylmuramoyl-L-alanyl-D-glutamyl-L-lysine  (cytosol_0)
   Genes: FNEB6-bin-2.genome.CDS.2504

2. Undecaprenyl-diphosphate phosphohydrolase (rxn03901_c0), EC 3.6.1.27
   H2O + Bactoprenyl diphosphate -> Phosphate + 2 H+ + Undecaprenylphosphate  (cytosol_0)
   Genes: FNEB6-bin-2.genome.CDS.3277

3. UDPMurAcoyl L Ala D gamma Glu L Lys D Ala D Ala undecaprenyl phosphate phospho N acetylmuramoyl pentapeptide transferase (rxn03903_c0), EC 2.7.8.13
   Undecaprenylphosphate + UDPMurAc(oyl-L-Ala-D-gamma-Glu-L-Lys-D-Ala-D-Ala) <-> UMP + MurAc(oyl-L-Ala-D-gamma-Glu-L-Lys-D-Ala-D-Ala)-diphospho- undecaprenol  (cytosol_0)
   Genes: FNEB6-bin-2.genome.CDS.3145

4. UDP N acetylmuramoyl L alanyl gamma D glutamyl meso 2 6 diaminopimeloyl D alanyl D alanine undecaprenyl phosphate phospho N acetylmuramoyl pentapeptide transferase (rxn03904_c0), EC 2.7.8.13
   Undecaprenylphosphate + UDP-N-acetylmuramoyl-L-alanyl-D-glutamyl-6-carboxy-L-lysyl-D-alanyl- D-alanine <-> UMP + Undecaprenyl-diphospho-N-acetylmuramoyl-L-alanyl-D-glutamyl-meso-2-6-diaminopimeloyl-D-alanyl-D-alanine  (cytosol_0)
   Genes: FNEB6-bin-2.genome.CDS.3145

5. UDP N acetyl D glucosamine undecaprenyl diphospho N acetylmuramoyl L alanyl gamma D glutamyl meso 2 6 diaminopimeloyl D alanyl D alanine 4 beta N acetylglucosaminlytransferase (rxn03408_c0), EC 2.4.1.227
   UDP-N-acetylglucosamine + Undecaprenyl-diphospho-N-acetylmuramoyl-L-alanyl-D-glutamyl-meso-2-6-diaminopimeloyl-D-alanyl-D-alanine <-> UDP + Undecaprenyl-diphospho-N-acetylmuramoyl--N-acetylglucosamine-L-ala-D-glu-meso-2-6-diaminopimeloyl-D-ala-D-ala  (cytosol_0)
   Genes: FNEB6-bin-2.genome.CDS.3148

6. UDP N acetyl D glucosamine N acetyl alpha D muramyloyl L Ala gamma D Glu L Lys D Ala D Ala diphosphoundecaprenol 4 beta N acetylglucosaminlytransferase (rxn03933_c0), EC 2.4.1.227
   UDP-N-acetylglucosamine + MurAc(oyl-L-Ala-D-gamma-Glu-L-Lys-D-Ala-D-Ala)-diphospho- undecaprenol <-> UDP + Undecaprenyl-diphospho-N-acetylmuramoyl-(N-acetylglucosamine)-L-alanyl-gamma-D-glutamyl-L-lysyl-D-alanyl-D-alanine  (cytosol_0)
   Genes: FNEB6-bin-2.genome.CDS.3148

7. Undecaprenyl diphospho N acetylmuramoyl N acetylglucosamine L alanyl gamma D glutamyl L lysyl D alanyl D alanine ammonia ligase ADP forming (rxn03407_c0), EC 6.3.5.-
   ATP + NH3 + Undecaprenyl-diphospho-N-acetylmuramoyl-(N-acetylglucosamine)-L-alanyl-gamma-D-glutamyl-L-lysyl-D-alanyl-D-alanine -> ADP + Phosphate + H+ + Undecaprenyl-diphospho-N-acetylmuramoyl-(N-acetylglucosamine)-L-alanyl-D-isoglutaminyl-L-lysyl-D-alanyl-D-alanine  (cytosol_0)
   Genes: FNEB6-bin-2.genome.CDS.3390 or FNEB6-bin-2.genome.CDS.3567